One subsystem of BiGGr 562_13960, a genome-scale metabolic model of Escherichia coli (genome 562.13960): 39 reactions and 11 genes.
The model file names no subsystems; reactions are grouped by the subsystem or pathway that their identifiers have in BiGG, VMH, KEGG or MetaCyc, so a group may be only a fragment of its pathway.

reaction | equation | compartment | EC | gene rule | PMID
Glycerophosphodiester phosphodiesterase (Glycerophosphocholine) | choline alfoscerate + water -> choline + sn-glycerol 3-phosphate(2-) + hydron | cytosol | 3.1.4.2, 3.1.4.46 | JNBFECAK_03432 | -
CDP-diacylglycerol synthetase (n-C16:0) | CTP(4-) + hydron + 1,2-dihexadecanoyl-sn-glycerol-3-phosphate(2-) -> CDP-dipalmitoyl-sn-glycerol(2-) + diphosphate(3-) | cytosol | 2.7.7.41 | JNBFECAK_00170 | -
CDP-Diacylglycerol pyrophostatase (n-C16:0) | CDP-dipalmitoyl-sn-glycerol(2-) + water -> cytidine 5'-monophosphate(2-) + 2 hydron + 1,2-dihexadecanoyl-sn-glycerol-3-phosphate(2-) | cytosol | 3.6.1.26 | JNBFECAK_03911 | -
aldose reductase (acetol) | hydroxyacetone + hydron + NADH(2-) -> (R)-propane-1,2-diol + NAD(1-) | cytosol | - | JNBFECAK_03938 | -
Phosphatidate phosphatase (n-C16:0) | water + 1,2-dihexadecanoyl-sn-glycerol-3-phosphate(2-) -> 1,2-dipalmitoyl-sn-glycerol + hydrogenphosphate | cytosol | 3.1.3.4 | JNBFECAK_01307 | -
diacylglycerol kinase (n-C16:0) | 1,2-dipalmitoyl-sn-glycerol + ATP(4-) -> ADP(3-) + hydron + 1,2-dihexadecanoyl-sn-glycerol-3-phosphate(2-) | cytosol | 2.7.1.107 | JNBFECAK_04038 | -
Glycerophosphodiester phosphodiesterase (Glycerophosphoinositol) | 1-(sn-glycero-3-O-phosphonato)-1D-myo-inositol + water -> sn-glycerol 3-phosphate(2-) + hydron + myo-inositol | cytosol | 3.1.4.44 | JNBFECAK_03432 | -
Glycerophosphodiester phosphodiesterase (Glycerophosphocholine) | choline alfoscerate + water -> choline + sn-glycerol 3-phosphate(2-) + hydron | periplasm | 3.1.4.2, 3.1.4.46 | JNBFECAK_02239 | -
Glycerophosphodiester phosphodiesterase (Glycerophosphoinositol) | 1-(sn-glycero-3-O-phosphonato)-1D-myo-inositol + water -> sn-glycerol 3-phosphate(2-) + hydron + myo-inositol | periplasm | 3.1.4.44 | JNBFECAK_02239 | -
Glycerophosphodiester phosphodiesterase (Glycerophosphoserine) | sn-glycero-3-phosphoserine(1-) + water -> sn-glycerol 3-phosphate(2-) + hydron + L-serine | periplasm | 3.1.4.46 | JNBFECAK_02239 | -
Glycerophosphodiester phosphodiesterase (Glycerophosphoglycerol) | sn-glycero-3-phosphoglycerol(1-) + water -> sn-glycerol 3-phosphate(2-) + glycerol + hydron | cytosol | 3.1.4.46 | JNBFECAK_03432 | -
Lysophospholipase L2 (2-acylglycerophosphoethanolamine, n-C14:0) | PE(0:0/14:0) + water -> glycerophosphatidylethanolamine + hydron + tetradecanoate | cytosol | - | JNBFECAK_03817 | -
Glycerophosphodiester phosphodiesterase (Glycerophosphoethanolamine) | glycerophosphatidylethanolamine + water -> ethanolaminium(1+) + sn-glycerol 3-phosphate(2-) + hydron | cytosol | 3.1.4.2, 3.1.4.46 | JNBFECAK_03432 | -
Phospholipase A1 (phosphatidylethanolamine, n-C16:0) (periplasm) | water + 1,2-dihexadecanoyl-sn-glycero-3-phosphoethanolamine zwitterion -> 2-hexadecanoyl-sn-glycero-3-phosphoethanolamine zwitterion + hydron + hexadecanoate | periplasm | 3.1.1.32 | JNBFECAK_03813 | -
Lysophospholipase L2 (2-acylglycerophosphoethanolamine, n-C18:0) | 2-octadecanoyl-sn-glycero-3-phosphoethanolamine + water -> glycerophosphatidylethanolamine + hydron + octadecanoate | cytosol | 3.1.1.5 | JNBFECAK_03817 | -
2-acyl-glycerophospho-ethanolamine acyltransferase (n-C18:0) | 2-octadecanoyl-sn-glycero-3-phosphoethanolamine + ATP(4-) + octadecanoate -> adenosine 5'-monophosphate(2-) + 1,2-distearoylphosphatidylethanolamine zwitterion + diphosphate(3-) | cytosol | 2.3.1.40 | JNBFECAK_02830 | -
Phospholipase A1 (phosphatidylethanolamine, n-C18:0) (periplasm) | water + 1,2-distearoylphosphatidylethanolamine zwitterion -> 2-octadecanoyl-sn-glycero-3-phosphoethanolamine + hydron + octadecanoate | periplasm | 3.1.1.32 | JNBFECAK_03813 | -
Phosphatidate phosphatase (periplasmic, n-C14:0) | water + 1,2-dimyrsitoylphosphatidate(2-) -> 1,2 ditetradecanoylglycerol + hydrogenphosphate | periplasm | - | JNBFECAK_01307 | -
Phosphatidate phosphatase (periplasmic, n-C16:0) | water + 1,2-dihexadecanoyl-sn-glycerol-3-phosphate(2-) -> 1,2-dipalmitoyl-sn-glycerol + hydrogenphosphate | periplasm | 3.1.3.4 | JNBFECAK_01307 | -
Glycerophosphodiester phosphodiesterase (Glycerophosphoserine) | sn-glycero-3-phosphoserine(1-) + water -> sn-glycerol 3-phosphate(2-) + hydron + L-serine | cytosol | 3.1.4.46 | JNBFECAK_03432 | -
Lysophospholipase L1 (2-acylglycerophosphoglycerol, n-C18:0) (periplasm) | 1-octadecanoyl-sn-glycero-3-phospho-(1'-sn-glycerol)(1-) + water -> sn-glycero-3-phosphoglycerol(1-) + hydron + octadecanoate | periplasm | - | JNBFECAK_00489 | -
Glycerophosphodiester phosphodiesterase (Glycerophosphoglycerol) | sn-glycero-3-phosphoglycerol(1-) + water -> sn-glycerol 3-phosphate(2-) + glycerol + hydron | periplasm | 3.1.4.46 | JNBFECAK_02239 | -
Lysophospholipase L1 (2-acylglycerophosphoglycerol, n-C16:0) (periplasm) | 1-hexadecanoyl-sn-glycero-3-phospho-(1'-sn-glycerol)(1-) + water -> sn-glycero-3-phosphoglycerol(1-) + hydron + hexadecanoate | periplasm | - | JNBFECAK_00489 | -
Phospholipase A2 (phosphatidylethanolamine, n-C16:0) (periplasm) | water + 1,2-dihexadecanoyl-sn-glycero-3-phosphoethanolamine zwitterion -> 1-hexadecanoyl-sn-glycero-3-phosphoethanolamine zwitterion + hydron + hexadecanoate | periplasm | - | JNBFECAK_03813 | -
Lysophospholipase L1 (2-acylglycerophosphoethanolamine, n-C16:0) (periplasm) | 1-hexadecanoyl-sn-glycero-3-phosphoethanolamine zwitterion + water -> glycerophosphatidylethanolamine + hydron + hexadecanoate | periplasm | - | JNBFECAK_00489 | -
Glycerophosphodiester phosphodiesterase (Glycerophosphoethanolamine) | glycerophosphatidylethanolamine + water -> ethanolaminium(1+) + sn-glycerol 3-phosphate(2-) + hydron | periplasm | 3.1.4.2, 3.1.4.46 | JNBFECAK_02239 | -
Lysophospholipase L1 (2-acylglycerophosphotidate, n-C18:0) (periplasm) | 1-stearoyl-sn-glycero-3-phosphate(2-) + water -> sn-glycerol 3-phosphate(2-) + hydron + octadecanoate | periplasm | 3.1.1.5 | JNBFECAK_00489 | -
Lysophospholipase L1 (2-acylglycerophosphoethanolamine, n-C14:0) (periplasm) | 1-myristoyl-sn-glycero-3-phosphoethanolamine zwitterion + water -> glycerophosphatidylethanolamine + hydron + tetradecanoate | periplasm | - | JNBFECAK_00489 | -
Lysophospholipase L1 (2-acylglycerophosphoglycerol, n-C14:0) (periplasm) | 1-tetradecanoyl-sn-glycero-3-phospho-(1'-sn-glycerol)(1-) + water -> sn-glycero-3-phosphoglycerol(1-) + hydron + tetradecanoate | periplasm | - | JNBFECAK_00489 | -
Lysophospholipase L2 (2-acylglycerophosphoethanolamine, n-C16:0) | 2-hexadecanoyl-sn-glycero-3-phosphoethanolamine zwitterion + water -> glycerophosphatidylethanolamine + hydron + hexadecanoate | cytosol | 3.1.1.5 | JNBFECAK_03817 | -
2-acyl-glycerophospho-ethanolamine acyltransferase (n-C16:0) | 2-hexadecanoyl-sn-glycero-3-phosphoethanolamine zwitterion + ATP(4-) + hexadecanoate -> adenosine 5'-monophosphate(2-) + 1,2-dihexadecanoyl-sn-glycero-3-phosphoethanolamine zwitterion + diphosphate(3-) | cytosol | 2.3.1.40 | JNBFECAK_02830 | -
Phospholipase A2 (phosphatidate, n-C16:0) (periplasm) | water + 1,2-dihexadecanoyl-sn-glycerol-3-phosphate(2-) -> 1-palmitoyl-sn-glycerol 3-phosphate(2-) + hydron + hexadecanoate | periplasm | 3.1.1.4 | JNBFECAK_03813 | -
Lysophospholipase L1 (2-acylglycerophosphotidate, n-C16:0) (periplasm) | 1-palmitoyl-sn-glycerol 3-phosphate(2-) + water -> sn-glycerol 3-phosphate(2-) + hydron + hexadecanoate | periplasm | 3.1.1.5 | JNBFECAK_00489 | -
Lysophospholipase L1 (2-acylglycerophosphotidate, n-C12:0) (periplasm) | 1-lauroyl-sn-glycerol 3-phosphate(2-) + water -> dodecanoate + sn-glycerol 3-phosphate(2-) + hydron | periplasm | 3.1.1.5 | JNBFECAK_00489 | -
Lysophospholipase L1 (2-acylglycerophosphoethanolamine, n-C12:0) (periplasm) | PE(12:0/0:0) + water -> dodecanoate + glycerophosphatidylethanolamine + hydron | periplasm | - | JNBFECAK_00489 | -
Phospholipase A2 (phosphatidylethanolamine, n-C18:0) (periplasm) | water + 1,2-distearoylphosphatidylethanolamine zwitterion -> 1-stearoyl-sn-glycero-3-phosphoethanolamine + hydron + octadecanoate | periplasm | - | JNBFECAK_03813 | -
Lysophospholipase L1 (2-acylglycerophosphoethanolamine, n-C18:0) (periplasm) | 1-stearoyl-sn-glycero-3-phosphoethanolamine + water -> glycerophosphatidylethanolamine + hydron + octadecanoate | periplasm | - | JNBFECAK_00489 | -
diacylglycerol kinase (n-C14:0) | 1,2 ditetradecanoylglycerol + ATP(4-) -> ADP(3-) + hydron + 1,2-dimyrsitoylphosphatidate(2-) | cytosol | - | JNBFECAK_04038 | -
Phosphatidate phosphatase (n-C14:0) | water + 1,2-dimyrsitoylphosphatidate(2-) -> 1,2 ditetradecanoylglycerol + hydrogenphosphate | cytosol | - | JNBFECAK_01307 | -

Genes: JNBFECAK_03432, JNBFECAK_02239, JNBFECAK_03817, JNBFECAK_03813, JNBFECAK_02830, JNBFECAK_00170, JNBFECAK_01307, JNBFECAK_03911, JNBFECAK_03938, JNBFECAK_00489, JNBFECAK_04038

Subsystem: Glycerophospholipid metabolism